AGORA2 Ruminococcus albus 7: Propanoate metabolism
Organism: Ruminococcus albus 7
7 reactions and 11 genes.

- Acetoacetate + ATP + CoA → Acetoacetyl-CoA + AMP + Diphosphate in the cytosol. Acetoacetyl Coenzyme A:Acetate Coa-Transferase (EC 6.2.1.16), encoded by (g.242552.CDS.3007 or g.242552.CDS.3066 or g.242552.CDS.1864 or g.242552.CDS.368 or g.242552.CDS.3790) and unknown gene.
- CoA + 3-oxopropanoate + NADP+ ⇌ H+ + Malonyl-CoA + NADPH in the cytosol. 3-Oxopropanoate:NADP+ oxidoreductase (decarboxylating, CoA-acetylating), encoded by g.242552.CDS.324.
- Malonyl-CoA + Pyruvate ⇌ Acetyl-CoA + Oxaloacetate in the cytosol. Malonyl CoA pyruvate carboxytransferase, encoded by g.242552.CDS.1174.
- (S)-methylmalonyl-CoA(5-) + Pyruvate ⇌ Oxaloacetate + Propanoyl-CoA in the cytosol. S 2 Methyl 3 oxopropanoyl CoA pyruvate carboxyltransferase, encoded by g.242552.CDS.1174.
- phosphate + Propanoyl-CoA → CoA + Propanoyl phosphate in the cytosol. Phosphate acetyltransferase (EC 2.3.1.8), encoded by g.242552.CDS.654.
- ADP + Propanoyl phosphate ⇌ ATP + Propionate in the cytosol. Propionate kinase (EC 2.7.2.1), encoded by g.242552.CDS.1728.
- 2-Oxobutanoate + CoA → Formate + Propanoyl-CoA in the cytosol. 2-Oxobutanoate formate lyase (EC 2.3.1.54), encoded by g.242552.CDS.3181 or g.242552.CDS.3874.